One subsystem of SRR9206076.asm1 (Gibbons-Lab/2021_microbiome_course_data), a genome-scale metabolic model of an organism or community that the file does not name: 125 reactions and 108 genes.
The model file names no subsystems; reactions are grouped by the subsystem or pathway that their identifiers have in BiGG, VMH, KEGG or MetaCyc, so a group may be only a fragment of its pathway.

reaction | equation | compartment | EC | gene rule | PMID
4-amino-4-deoxychorismate synthase | Chorismate + L-Glutamine → 4-amino-4-deoxychorismate + L-Glutamate | cytosol | 2.6.1.85 | k141_355_116 or k141_65_46 or k141_65_47 or (k141_355_116 and k141_65_46) or (k141_415_20 and k141_65_46) or (k141_65_46 and k141_65_47) | -
4-aminobenzoate synthase | 4-amino-4-deoxychorismate → 4-Aminobenzoate + H+ + Pyruvate | cytosol | 4.1.3.38 | k141_355_115 or k141_355_116 or k141_371_33 or k141_415_20 or k141_65_46 | -
Dihydropteroate synthase | 4-Aminobenzoate + 6-hydroxymethyl-dihydropterin pyrophosphate → Dihydropteroate + Diphosphate | cytosol | 2.5.1.15 | k141_85_55 | -
Dihydrofolate synthase | ATP + Dihydropteroate + L-Glutamate → ADP + 7,8-Dihydrofolate + H+ + Phosphate | cytosol | 6.3.2.12, 6.3.2.17 | k141_249_29 | -
Dihydrofolate reductase | 7,8-Dihydrofolate + H+ + NADPH ⇌ NADP+ + 5,6,7,8-Tetrahydrofolate | cytosol | 1.5.1.3 | k141_14_26 or k141_283_214 or k141_283_215 | -
1-deoxy-D-xylulose 5-phosphate synthase | Glyceraldehyde 3-phosphate + H+ + Pyruvate → CO2 + 1-deoxy-D-xylulose 5-phosphate | cytosol | 2.2.1.7 | k141_125_108 or k141_412_42 | -
1-deoxy-D-xylulose reductoisomerase | 1-deoxy-D-xylulose 5-phosphate + H+ + NADPH → 2-C-methyl-D-erythritol 4-phosphate + NADP+ | cytosol | 1.1.1.267 | k141_283_43 | -
2-C-methyl-D-erythritol 4-phosphate cytidylyltransferase | 2-C-methyl-D-erythritol 4-phosphate + CTP + H+ → 4-(cytidine 5'-diphospho)-2-C-methyl-D-erythritol + Diphosphate | cytosol | 2.7.7.60 | k141_166_52 or k141_166_89 or k141_70_4 | -
4-(cytidine 5'-diphospho)-2-C-methyl-D-erythritol kinase | 4-(cytidine 5'-diphospho)-2-C-methyl-D-erythritol + ATP → 2-phospho-4-(cytidine 5'-diphospho)-2-C-methyl-D-erythritol + ADP + H+ | cytosol | 2.7.1.148 | k141_352_65 | -
2-C-methyl-D-erythritol 2,4-cyclodiphosphate synthase | 2-phospho-4-(cytidine 5'-diphospho)-2-C-methyl-D-erythritol → 2-C-methyl-D-erythritol 2,4-cyclodiphosphate + CMP | cytosol | 4.6.1.12 | k141_166_52 | -
2C-methyl-D-erythritol 2,4 cyclodiphosphate dehydratase | 2-C-methyl-D-erythritol 2,4-cyclodiphosphate + NADH → 1-hydroxy-2-methyl-2-(E)-butenyl 4-diphosphate + H2O + NAD+ | cytosol | - | k141_105_2 | -
1-hydroxy-2-methyl-2-(E)-butenyl 4-diphosphate reductase (dmpp) | 1-hydroxy-2-methyl-2-(E)-butenyl 4-diphosphate + H+ + NADH → Dimethylallyl diphosphate + H2O + NAD+ | cytosol | 1.17.1.2 | k141_283_228 or k141_443_116 | -
Dimethylallyltranstransferase | Dimethylallyl diphosphate + Isopentenyl diphosphate → Geranyl diphosphate + Diphosphate | cytosol | 2.5.1.1 | k141_127_6 or k141_283_225 | -
Geranyltranstransferase | Geranyl diphosphate + Isopentenyl diphosphate → Farnesyl diphosphate + Diphosphate | cytosol | 2.5.1.10 | k141_119_26 or k141_127_6 or k141_283_225 | -
Octaprenyl pyrophosphate synthase | Farnesyl diphosphate + 5 Isopentenyl diphosphate → All-trans-Octaprenyl diphosphate + 5 Diphosphate | cytosol | 2.5.1.90 | k141_127_6 | -
1,4-dihydroxy-2-naphthoate octaprenyltransferase | 1,4-Dihydroxy-2-naphthoate + H+ + All-trans-Octaprenyl diphosphate → 2-Demethylmenaquinol 8 + CO2 + Diphosphate | cytosol | 2.5.1.74 | k141_283_179 | -
S-adenosylmethione:2-demthylmenaquinole methyltransferase (menaquinone 8) | 2-Demethylmenaquinol 8 + S-Adenosyl-L-methionine → S-Adenosyl-L-homocysteine + H+ + Menaquinol 8 | cytosol | 2.1.1.163 | k141_385_114 | -
Undecaprenyl diphosphate synthase | Farnesyl diphosphate + 8 Isopentenyl diphosphate + H+ → 8 Diphosphate + Undecaprenyl diphosphate | cytosol | 2.5.1.31 | k141_119_26 or (k141_119_26 and k141_127_6) | -
1-hydroxy-2-methyl-2-(E)-butenyl 4-diphosphate reductase (ipdp) | 1-hydroxy-2-methyl-2-(E)-butenyl 4-diphosphate + H+ + NADH → H2O + Isopentenyl diphosphate + NAD+ | cytosol | 1.17.1.2 | k141_443_116 | -
Pyridoxine 5'-phosphate synthase | 1-deoxy-D-xylulose 5-phosphate + NAD+ + O-Phospho-4-hydroxy-L-threonine → CO2 + 2 H2O + H+ + NADH + Pyridoxine 5'-phosphate + Phosphate | cytosol | - | k141_443_88 or (k141_166_84 and k141_443_88) | -
Pyridoxine 5'-phosphate oxidase | O2 + Pyridoxine 5'-phosphate → Hydrogen peroxide + Pyridoxal 5'-phosphate | cytosol | 1.4.3.5 | k141_374_66 | -
D-alanine transaminase | D-Alanine + Pyridoxal 5'-phosphate → Pyridoxamine 5'-phosphate + Pyruvate | cytosol | - | k141_251_70 | -
Hypothetical enyme | H2O + Pyridoxamine 5'-phosphate → Phosphate + Pyridoxamine | cytosol | 3.1.3.74 | - | -
Pyridoxamine kinase | ATP + Pyridoxamine → ADP + H+ + Pyridoxamine 5'-phosphate | cytosol | 2.7.1.35 | k141_264_57 | -
Pyridoxamine 5'-phosphate oxidase | H2O + O2 + Pyridoxamine 5'-phosphate → Hydrogen peroxide + Ammonium + Pyridoxal 5'-phosphate | cytosol | 1.4.3.5 | k141_374_66 | -
Alanine transaminase | L-Alanine + Pyridoxal 5'-phosphate → Pyridoxamine 5'-phosphate + Pyruvate | cytosol | - | k141_251_70 | -
Pyridoxal 5-phosphate phosphatase | H2O + Pyridoxal 5'-phosphate → Phosphate + Pyridoxal | cytosol | 3.1.3.74 | k141_415_19 | -
Pyridoxine 5-phosphate phosphatase | H2O + Pyridoxine 5'-phosphate → Phosphate + Pyridoxine | cytosol | 3.1.3.74 | k141_415_19 | -
Pyridoxine kinase | ATP + Pyridoxine → ADP + H+ + Pyridoxine 5'-phosphate | cytosol | 2.7.1.35 | k141_264_57 | -
Thiazole phosphate synthesis | ATP + L-Cysteine + 1-deoxy-D-xylulose 5-phosphate + L-Tyrosine → 4-Hydroxy-benzyl alcohol + 4-Methyl-5-(2-phosphoethyl)-thiazole + L-Alanine + AMP + CO2 + H2O + H+ + Diphosphate | cytosol | - | k141_318_34 or k141_418_5 or k141_419_27 or k141_419_30 or (k141_418_5 and k141_419_27) or (k141_418_5 and k141_419_30) or (k141_419_27 and k141_419_29 and k141_419_30) or (k141_419_25 and k141_419_27 and k141_419_29 and k141_419_30) | -
Thiamine-phosphate diphosphorylase | 2-Methyl-4-amino-5-hydroxymethylpyrimidine diphosphate + 4-Methyl-5-(2-phosphoethyl)-thiazole + H+ → Diphosphate + Thiamin monophosphate | cytosol | 2.5.1.3 | k141_355_94 or k141_419_26 | -
Thiamine-phosphate kinase | ATP + Thiamin monophosphate → ADP + Thiamine diphosphate | cytosol | 2.7.4.16 | k141_321_9 | -
2-oxoglutarate decarboxylase | 2-Oxoglutarate + H+ + Thiamine diphosphate → CO2 + Succinate semialdehyde-thiamin diphosphate anion | cytosol | 4.1.1.71 | k141_415_21 | -
2-succinyl-6-hydroxy-2,4-cyclohexadiene 1-carboxylate synthase | Isochorismate + Succinate semialdehyde-thiamin diphosphate anion → 2-Succinyl-6-hydroxy-2,4-cyclohexadiene-1-carboxylate + Pyruvate + Thiamine diphosphate | cytosol | - | k141_415_21 | -
O-succinylbenzoate-CoA synthase | 2-Succinyl-6-hydroxy-2,4-cyclohexadiene-1-carboxylate → H2O + O-Succinylbenzoate | cytosol | 4.2.1.113 | - | -
O-succinylbenzoate-CoA ligase | ATP + CoA + O-Succinylbenzoate → AMP + Diphosphate + O-Succinylbenzoyl-CoA | cytosol | 6.2.1.26 | k141_439_95 | -
1,4-dihydroxy-2-napthoyl-CoA synthase | H+ + O-Succinylbenzoyl-CoA → 1,4-dihydroxy-2-napthoyl-CoA + H2O | cytosol | - | k141_415_22 | -
1,4-dihydroxy-2-napthoyl-CoA thioesterase | 1,4-dihydroxy-2-napthoyl-CoA + H2O → CoA + 1,4-Dihydroxy-2-naphthoate + H+ | cytosol | - | k141_415_19 | -
Naphthoate synthase | O-Succinylbenzoyl-CoA → CoA + 1,4-Dihydroxy-2-naphthoate | cytosol | 4.1.3.36 | k141_415_22 | -
Thiamin pyrophosphatase | H2O + Thiamine diphosphate → H+ + Phosphate + Thiamin monophosphate | cytosol | 3.6.1.-, 3.6.1.15 | k141_322_40 | -
8-amino-7-oxononanoate synthase | L-Alanine + H+ + Pimeloyl-CoA ⇌ 8-Amino-7-oxononanoate + CO2 + CoA | cytosol | 2.3.1.47 | k141_114_146 or k141_125_141 or k141_125_68 | -
Adenosylmethionine-8-amino-7-oxononanoate transaminase | 8-Amino-7-oxononanoate + S-Adenosyl-L-methionine ⇌ S-Adenosyl-4-methylthio-2-oxobutanoate + 7,8-Diaminononanoate | cytosol | 2.6.1.62 | k141_125_69 | -
Dethiobiotin synthase | ATP + CO2 + 7,8-Diaminononanoate → ADP + Dethiobiotin + 3 H+ + Phosphate | cytosol | 6.3.3.3 | k141_125_65 | -
Biotin synthase (ala-L producing) | L-Cysteine + Dethiobiotin ⇌ L-Alanine + Biotin + 2 H+ | cytosol | - | k141_125_69 | -
Biotin synthase | Dethiobiotin + 2 Sulfur ⇌ Biotin + Hydrogen sulfide | cytosol | 2.8.1.6 | k141_125_69 or k141_318_33 | -
Biotin synthase | S-Adenosyl-L-methionine + Dethiobiotin + Sulfur → Biotin + 5'-Deoxyadenosine + H+ + L-Methionine | cytosol | 2.8.1.6 | k141_125_69 | -
5'-deoxyadenosine nuclosidase | 5'-Deoxyadenosine + H2O → 5'-deoxyribose + Adenine | cytosol | - | - | -
DTBTST | 2 S-Adenosyl-L-methionine + Dethiobiotin + Sulfur → Biotin + 2 5'-Deoxyadenosine + 2 L-Methionine | cytosol | - | k141_125_69 | -
Glutamyl-tRNA synthetase | ATP + L-Glutamate + TRNA (Glu) → AMP + L-Glutamyl-tRNA(Glu) + Diphosphate | cytosol | 6.1.1.17, 6.1.1.24 | k141_249_19 or k141_459_15 | -
Glutamyl-tRNA reductase | L-Glutamyl-tRNA(Glu) + H+ + NADPH → L-Glutamate 1-semialdehyde + NADP+ + TRNA (Glu) | cytosol | 1.2.1.70 | - | -
Glutamate-1-semialdehyde aminotransferase | L-Glutamate 1-semialdehyde ⇌ 5-Amino-4-oxopentanoate | cytosol | 5.4.3.8 | - | -
Porphobilinogen synthase | 2 5-Amino-4-oxopentanoate → 2 H2O + H+ + Porphobilinogen | cytosol | 4.2.1.24 | - | -
O-Phospho-4-hydroxy-L-threonine:2-oxoglutarate aminotransferase | L-Glutamate + 2-Oxo-3-hydroxy-4-phosphobutanoate ⇌ 2-Oxoglutarate + O-Phospho-4-hydroxy-L-threonine | cytosol | 2.6.1.52 | k141_134_58 | -
2-succinyl-5-enolpyruvyl-6-hydroxy-3-cyclohexene-1-carboxylate synthase | 2-Oxoglutarate + H+ + Isochorismate → 2-succinyl-5-enolpyruvyl-6-hydroxy-3-cyclohexene-1-carboxylate + CO2 | cytosol | 2.2.1.9 | k141_415_21 | -
2-succinyl-6-hydroxy-2,4-cyclohexadiene 1-carboxylate synthase | 2-succinyl-5-enolpyruvyl-6-hydroxy-3-cyclohexene-1-carboxylate → 2-Succinyl-6-hydroxy-2,4-cyclohexadiene-1-carboxylate + Pyruvate | cytosol | 4.2.99.20 | k141_415_21 | -
4-Hydroxy-L-threonine synthase | H2O + O-Phospho-4-hydroxy-L-threonine → 4-Hydroxy-L-threonine + Phosphate | cytosol | 4.2.3.1 | k141_392_10 | -
4-Hydroxy-L-threonine kinase | 4-Hydroxy-L-threonine + ATP → ADP + H+ + O-Phospho-4-hydroxy-L-threonine | cytosol | 2.7.1 | - | -
4-amino-2-methyl-5-phosphomethylpyrimidine synthetase | 5-amino-1-(5-phospho-D-ribosyl)imidazole + H2O + NAD+ → 4-Amino-2-methyl-5-phosphomethylpyrimidine + 2 Formate + 3 H+ + NADH | cytosol | - | k141_419_28 | -
Phosphomethylpyrimidine kinase | 4-Amino-2-methyl-5-phosphomethylpyrimidine + ATP → 2-Methyl-4-amino-5-hydroxymethylpyrimidine diphosphate + ADP | cytosol | 2.7.4.7 | k141_264_57 or k141_355_94 | -
Aspartate 1-decarboxylase | L-Aspartate + H+ → Beta-Alanine + CO2 | cytosol | 4.1.1.11, 4.1.1.15 | k141_105_55 or k141_443_151 | -
Pantothenate synthase | Beta-Alanine + ATP + (R)-Pantoate → AMP + H+ + (R)-Pantothenate + Diphosphate | cytosol | 6.3.2.1 | k141_443_152 | -
Pantothenate kinase | ATP + (R)-Pantothenate → D-4'-Phosphopantothenate + ADP + H+ | cytosol | 2.7.1.33 | - | -
Phosphopantothenate-cysteine ligase | D-4'-Phosphopantothenate + CTP + L-Cysteine → N-((R)-4-Phosphopantothenoyl)-L-cysteine + CMP + H+ + Diphosphate | cytosol | 6.3.2.5 | k141_125_150 | -
Phosphopantothenoylcysteine decarboxylase | N-((R)-4-Phosphopantothenoyl)-L-cysteine + H+ → CO2 + Pantetheine 4'-phosphate | cytosol | 4.1.1.36 | k141_125_150 | -
Pantetheine-phosphate adenylyltransferase | ATP + H+ + Pantetheine 4'-phosphate → Dephospho-CoA + Diphosphate | cytosol | 2.7.7.3 | k141_103_73 or k141_162_86 | -
Dephospho-CoA kinase | ATP + Dephospho-CoA → ADP + CoA + H+ | cytosol | 2.7.1.24 | k141_481_16 | -
L-aspartate oxidase | L-Aspartate + Ubiquinone-8 → H+ + Iminoaspartate + Ubiquinol-8 | cytosol | - | k141_322_70 | -
Quinolinate synthase | Dihydroxyacetone phosphate + Iminoaspartate → 2 H2O + Phosphate + Quinolinate | cytosol | 2.5.1.72 | k141_322_57 | -
Nicotinate-nucleotide diphosphorylase (carboxylating) | 2 H+ + 5-Phospho-alpha-D-ribose 1-diphosphate + Quinolinate → CO2 + Nicotinate D-ribonucleotide + Diphosphate | cytosol | 2.4.2.19 | k141_374_50 | -
L-aspartate oxidase | L-Aspartate + Menaquinone 8 → H+ + Iminoaspartate + Menaquinol 8 | cytosol | - | k141_322_70 | -
L-aspartate oxidase | L-Aspartate + Fumarate → H+ + Iminoaspartate + Succinate | cytosol | 1.5.99 | k141_322_70 | -
L-aspartate oxidase | L-Aspartate + O2 → Hydrogen peroxide + H+ + Iminoaspartate | cytosol | 1.4.3.16 | k141_322_70 | -
6-carboxyhexanoate-CoA ligase | ATP + CoA + Pimelate → AMP + Pimeloyl-CoA + Diphosphate | cytosol | 6.2.1.14 | - | -
3,4-Dihydroxy-2-butanone-4-phosphate synthase | D-Ribulose 5-phosphate → 3,4-dihydroxy-2-butanone 4-phosphate + Formate | cytosol | 4.1.99.12 | k141_260_10 | -
Riboflavin synthase | 4-(1-D-Ribitylamino)-5-aminouracil + 3,4-dihydroxy-2-butanone 4-phosphate → 6,7-Dimethyl-8-(1-D-ribityl)lumazine + 2 H2O + Phosphate | cytosol | 2.5.1.78, 2.5.1.9 | k141_249_10 or k141_385_76 or (k141_249_10 and k141_385_76) | -
Riboflavin synthase | 2 6,7-Dimethyl-8-(1-D-ribityl)lumazine → 4-(1-D-Ribitylamino)-5-aminouracil + Riboflavin C17H20N4O6 | cytosol | 2.5.1.9 | k141_249_10 or k141_385_76 or (k141_249_10 and k141_385_76) | -
Riboflavin kinase | ATP + Riboflavin C17H20N4O6 → ADP + FMN C17H19N4O9P + H+ | cytosol | 2.7.1.26 | k141_105_28 | -
FMN adenylyltransferase | ATP + FMN C17H19N4O9P + H+ → FAD + Diphosphate | cytosol | 2.7.7.2 | k141_105_28 | -
FMN reductase | FMN C17H19N4O9P + H+ + NADPH → Reduced FMN + NADP+ | cytosol | 1.5.1.-, 1.5.1.38, 1.5.1.39 | k141_125_99 or k141_65_31 | -
2,3-dihydroxybenzoylserine hydrolase | 2,3-dihydroxybenzoylserine + H2O → 2,3-Dihydroxybenzoate + L-Serine | cytosol | - | - | -
2,3-dihydro-2,3-dihydroxybenzoate dehydrogenase | 2,3-Dihydro-2,3-dihydroxybenzoate + NAD+ ⇌ 2,3-Dihydroxybenzoate + H+ + NADH | cytosol | 1.3.1.28 | k141_14_26 | -
1-Deoxy-D-xylulose kinase | ATP + 1-deoxy-D-xylulose → ADP + 1-deoxy-D-xylulose 5-phosphate + H+ | cytosol | 2.7.1 | k141_355_92 or k141_443_36 | -
Erythrose 4-phosphate dehydrogenase | D-Erythrose 4-phosphate + H2O + NAD+ ⇌ 4-Phospho-D-erythronate + 2 H+ + NADH | cytosol | 1.2.1.72 | k141_385_66 | -
Erythronate 4-phosphate (4per) dehydrogenase | 4-Phospho-D-erythronate + NAD+ ⇌ H+ + NADH + 2-Oxo-3-hydroxy-4-phosphobutanoate | cytosol | 1.1.1.290 | k141_374_64 or k141_418_54 | -
GDP diphosphokinase | ATP + GDP → AMP + H+ + Guanosine 3',5'-bis(diphosphate) | cytosol | 2.7.6.5 | k141_251_107 or k141_327_30 | -
Guanosine-3',5'-bis(diphosphate) 3'-diphosphatase | H2O + Guanosine 3',5'-bis(diphosphate) → GDP + Diphosphate | cytosol | 3.1.7.2 | k141_327_30 or k141_443_111 | -
Glutathione oxidoreductase | Oxidized glutathione + H+ + NADPH ⇌ 2 Reduced glutathione + NADP+ | cytosol | 1.8.1.7 | k141_370_7 or k141_374_31 | -
Glutathione hydralase (periplasmic) | Reduced glutathione + H2O → Cys Gly + L-Glutamate | periplasm | 3.4.19.13 | - | -
GTP cyclohydrolase I | GTP + H2O → 2-Amino-4-hydroxy-6-(erythro-1,2,3-trihydroxypropyl)dihydropteridine triphosphate + Formate + H+ | cytosol | 3.5.4.16 | k141_166_97 | -
Dihydroneopterin triphosphate pyrophosphatase | 2-Amino-4-hydroxy-6-(erythro-1,2,3-trihydroxypropyl)dihydropteridine triphosphate + H2O → Dihydroneopterin monophosphate + H+ + Diphosphate | cytosol | 3.6.1.67 | k141_134_42 or k141_318_46 or k141_423_82 or k141_439_62 | -
Dihydroneopterin monophosphate dephosphorylase | Dihydroneopterin monophosphate + H2O → Dihydroneopterin + Phosphate | cytosol | 3.6.1.- | k141_134_42 or k141_318_46 or k141_355_82 or k141_423_82 | -
Dihydroneopterin aldolase reversible | Dihydroneopterin ⇌ 6-hydroxymethyl dihydropterin + Glycolaldehyde | cytosol | 4.1.2.25 | k141_397_3 | -
6-hydroxymethyl-dihydropterin pyrophosphokinase | 6-hydroxymethyl dihydropterin + ATP → 6-hydroxymethyl-dihydropterin pyrophosphate + AMP + H+ | cytosol | 2.7.6.3 | k141_127_53 or k141_85_55 | -
GTP cyclohydrolase II (25drapp) | GTP + 3 H2O → 2,5-Diamino-6-(ribosylamino)-4-(3H)-pyrimidinone 5'-phosphate + Formate + 2 H+ + Diphosphate | cytosol | 3.5.4.25 | k141_260_10 | -
Diaminohydroxyphosphoribosylaminopryrimidine deaminase (25drapp) | 2,5-Diamino-6-(ribosylamino)-4-(3H)-pyrimidinone 5'-phosphate + H2O + H+ → 5-Amino-6-(5'-phosphoribosylamino)uracil + Ammonium | cytosol | 3.5.4.26 | k141_119_24 | -
5-amino-6-(5-phosphoribosylamino)uracil reductase | 5-Amino-6-(5'-phosphoribosylamino)uracil + H+ + NADPH → 5-Amino-6-(5'-phosphoribitylamino)uracil + NADP+ | cytosol | 1.1.1.193 | k141_119_24 | -
Pyrimidine phosphatase | 5-Amino-6-(5'-phosphoribitylamino)uracil + H2O → 4-(1-D-Ribitylamino)-5-aminouracil + Phosphate | cytosol | 3.1.3.-, 3.1.3.104 | k141_412_7 or (k141_249_10 and k141_385_76) | -
GTP diphosphokinase | ATP + GTP → AMP + Guanosine 3'-diphosphate 5'-triphosphate + H+ | cytosol | 2.7.6.5 | k141_251_107 or k141_327_30 | -
Guanosine 3'-diphosphate 5'-triphosphate 3'-diphosphatase | Guanosine 3'-diphosphate 5'-triphosphate + H2O → GTP + Diphosphate | cytosol | 3.1.7.2 | k141_327_30 or k141_443_111 | -
Hydroxyethylthiazole kinase | 4-Methyl-5-(2-hydroxyethyl)-thiazole + ATP → 4-Methyl-5-(2-phosphoethyl)-thiazole + ADP + H+ | cytosol | 2.7.1.50 | k141_318_34 or k141_419_26 | -
Hydroxymethylpyrimidine kinase (ATP) | 4-Amino-5-hydroxymethyl-2-methylpyrimidine + ATP → 4-Amino-2-methyl-5-phosphomethylpyrimidine + ADP + H+ | cytosol | 2.7.1.49 | k141_355_94 | -
Isochorismate synthase | Chorismate ⇌ Isochorismate | cytosol | 5.4.4.2 | k141_355_116 or k141_415_20 or k141_415_21 | -
Isochorismatase | H2O + Isochorismate → 2,3-Dihydro-2,3-dihydroxybenzoate + Pyruvate | cytosol | 3.3.2.1 | - | -
Lipoate-ATP adenylate transferase | ATP + Lipoate + H+ → Lipoyl-AMP + Diphosphate | cytosol | 2.7.7.63, 6.3.1.20 | k141_188_28 | -
Lipoyl-adenylate protein ligase | Lipoyl-AMP → AMP + Lipoate (protein bound) | cytosol | - | k141_188_28 | -
L threonine kinase | ATP + L-Threonine → ADP + H+ + L-Threonine O-3-phosphate | cytosol | 2.7.1.177 | k141_439_109 | -
3-methyl-2-oxobutanoate hydroxymethyltransferase | 3-Methyl-2-oxobutanoate + H2O + 5,10-Methylenetetrahydrofolate → 2-Dehydropantoate + 5,6,7,8-Tetrahydrofolate | cytosol | 2.1.2.11 | k141_251_109 | -
2-dehydropantoate 2-reductase | 2-Dehydropantoate + H+ + NADPH → NADP+ + (R)-Pantoate | cytosol | 1.1.1.169 | k141_283_240 | -
NAD diphosphatase | H2O + NAD+ → AMP + 2 H+ + NMN | cytosol | 3.6.1.22, 3.6.1.9 | k141_103_61 or k141_114_122 or k141_374_33 | -
Nicotinamide-nucleotide adenylyltransferase | ATP + H+ + NMN → NAD+ + Diphosphate | cytosol | 2.7.7.1, 2.7.7.18 | k141_283_128 | -
Nicotinamide-nucleotide amidase | H2O + NMN → Ammonium + Nicotinate D-ribonucleotide | cytosol | 3.5.1.42 | k141_114_97 | -
NAD kinase | ATP + NAD+ → ADP + H+ + NADP+ | cytosol | 2.7.1.23 | k141_166_83 | -
NAD synthase (nh3) | ATP + Deamino-NAD+ + Ammonium → AMP + H+ + NAD+ + Diphosphate | cytosol | 6.3.1.5, 6.3.5.1 | k141_350_59 | -
Nicotinic acid mononucleotide pyrophosphorylase | ATP + H2O + Nicotinate + 5-Phospho-alpha-D-ribose 1-diphosphate → ADP + Nicotinate D-ribonucleotide + Phosphate + Diphosphate | cytosol | 6.3.4.21 | k141_299_21 | -
Ribosylnicotinamide kinase | ATP + N Ribosylnicotinamide → ADP + H+ + NMN | cytosol | 2.7.1.22 | - | -
Tyrosine lyase | S-Adenosyl-L-methionine + NADPH + L-Tyrosine → P-Cresol + 5'-Deoxyadenosine + Dehydroglycine + H+ + L-Methionine + NADP+ | cytosol | 4.1.99.19 | k141_419_27 | -
Uroporphyrinogen-III synthase | Hydroxymethylbilane → H2O + Uroporphyrinogen III | cytosol | 4.2.1.75 | - | -
Uroporphyrinogen methyltransferase | 2 S-Adenosyl-L-methionine + Uroporphyrinogen III → 2 S-Adenosyl-L-homocysteine + Dihydrosirohydrochlorin + H+ | cytosol | 2.1.1.107 | k141_392_88 | -
Sirohydrochlorin dehydrogenase (NAD) | Dihydrosirohydrochlorin + NAD+ → H+ + NADH + Sirohydrochlorin | cytosol | 1.3.1.76 | k141_392_88 | -
Sirohydrochlorin ferrochelatase | Fe2+ + Sirohydrochlorin → 3 H+ + Siroheme | cytosol | 4.99.1.4 | k141_392_88 | -
Uroporphyrinogen decarboxylase (uroporphyrinogen III) | 4 H+ + Uroporphyrinogen III → 4 CO2 + Coproporphyrinogen III | cytosol | 4.1.1.37 | - | -
Coproporphyrinogen oxidase (O2 required) | Coproporphyrinogen III + 2 H+ + O2 → 2 CO2 + 2 H2O + Protoporphyrinogen IX | cytosol | 1.3.3.3 | k141_274_12 | -
Protoporphyrinogen oxidase (aerobic) | 1.5 O2 + Protoporphyrinogen IX → 3 H2O + Protoporphyrin | cytosol | 1.3.3.4 | k141_119_23 | -
Ferrochelatase | Fe2+ + Protoporphyrin → 2 H+ + Protoheme | cytosol | 4.99.1.1 | k141_134_127 | -
Oxygen Independent coproporphyrinogen-III oxidase | 2 S-Adenosyl-L-methionine + Coproporphyrinogen III → 2 CO2 + 2 5'-Deoxyadenosine + 2 L-Methionine + Protoporphyrinogen IX | cytosol | 1.3.98.3, 1.3.99.22 | k141_274_12 | -

Genes: k141_392_10, k141_355_115, k141_355_116, k141_371_33, k141_415_20, k141_65_46, k141_65_47, k141_251_70, k141_125_69, k141_385_114, k141_419_28, k141_114_146, k141_125_141, k141_125_68, k141_119_24, k141_105_55, k141_443_151, k141_322_70, k141_318_33, k141_352_65, k141_274_12, k141_260_10, k141_125_65, k141_14_26, k141_283_214, k141_283_215, k141_249_29, k141_283_179, k141_415_22, k141_415_19, k141_397_3, k141_85_55, k141_127_6, k141_283_225, k141_283_228, k141_443_116, k141_134_42, k141_318_46, k141_355_82, k141_423_82, k141_439_62, k141_481_16, k141_283_240, k141_283_43, k141_125_108, k141_412_42, k141_355_92, k141_443_36, k141_385_66, k141_134_127, k141_105_28, k141_125_99, k141_65_31, k141_251_107, k141_327_30, k141_443_111, k141_249_19, k141_459_15, k141_119_26, k141_370_7, k141_374_31, k141_166_97, k141_318_34, k141_419_26, k141_355_94, k141_127_53, k141_415_21, k141_188_28, k141_439_109, k141_105_2, k141_166_52, k141_166_89, k141_70_4, k141_251_109, k141_103_61, k141_114_122, k141_374_33, k141_166_83, k141_350_59, k141_299_21, k141_283_128, k141_114_97, k141_374_50, k141_134_58, k141_443_152, k141_374_66, k141_443_88, k141_166_84, k141_374_64, k141_418_54, k141_412_7, k141_249_10, k141_385_76, k141_264_57, k141_125_150, k141_119_23, k141_103_73, k141_162_86, k141_322_57, k141_392_88, k141_439_95, k141_322_40, k141_418_5, k141_419_27, k141_419_30, k141_419_29, k141_419_25, k141_321_9

Subsystem: Cofactor and Prosthetic Group Biosynthesis